. (ModelSEED/MicrobiomeNotebooks): Lysine degradation
Organism: [Clostridium] hylemonae DSM 15053
3 reactions and 1 gene.
The model file names no subsystems; reactions are grouped by the subsystem or pathway that their identifiers have in BiGG, VMH, KEGG or MetaCyc, so a group may be only a fragment of its pathway.

1. L-Lysine 2,3-aminomutase (rxn00321_c0), EC 5.4.3.2
   L-Lysine ⇌ L-beta-Lysine  (cytosol)
   Genes: CNBDFB_14225

2. 6-Amino-2-oxohexanoate cyclation (rxn02916_c0)
   2-Oxo-6-aminocaproate → H2O + H+ + delta1-Piperideine-2-carboxylate  (cytosol)

3. L-2-Aminoadipate-6-semialdehyde:NAD+ 6-oxidoreductase (rxn02226_c0), EC 1.2.1.31
   2-Aminoadipate 6-semialdehyde + H2O + NAD → NADH + 2 H+ + L-2-Aminoadipate  (cytosol)